Populus_trichocarpa_SEED_model (dengxiao01/model_contorl), a genome-scale metabolic model of Populus trichocarpa: subsystems with one or two reactions
The model file names no subsystems; reactions are grouped by the subsystem or pathway that their identifiers have in BiGG, VMH, KEGG or MetaCyc, so a group may be only a fragment of its pathway.

- Pyruvate + H+ → CO2 + Acetaldehyde in the cytosol_0. pyruvate carboxy lyase acetaldehyde forming (EC 4.1.1.1), encoded by Potri.006G102500.1 or Potri.017G151900.1 or Potri.016G120100.1 or Potri.T143400.1 or Potri.T102400.1 or Potri.011G064000.1.
Subsystem: pyruvate fermentation to ethanol II

- 2 Acetyl-CoA ⇌ CoA + Acetoacetyl-CoA in the cytosol_0. Acetyl-CoA:acetyl-CoA C-acetyltransferase (EC 2.3.1.9), encoded by Potri.006G004400.1 or Potri.001G051800.1 or Potri.001G051900.1 or Potri.014G168700.1 or Potri.002G216400.1.
- 2 Acetyl-CoA ⇌ CoA + Acetoacetyl-CoA in the peroxisome_0. Acetyl-CoA:acetyl-CoA C-acetyltransferase (EC 2.3.1.9), encoded by Potri.006G004400.1 or Potri.001G051800.1 or Potri.001G051900.1 or Potri.014G168700.1 or Potri.002G216400.1.
Subsystem: Fatty Acid Degradation

- H2O + GTP → Formate + H+ + 7,8-Dihydroneopterin 3'-triphosphate in the cytosol_0. GTP 7,8-8,9-dihydrolase (EC 3.5.4.16), encoded by Potri.002G247100.1.
Subsystem: superpathway of chorismate metabolism

- S-Adenosyl-L-methionine + L-Methionine ⇌ S-Adenosyl-homocysteine + S-Methyl-L-methionine in the cytosol_0. S-Adenosyl-L-methionine:L-methionine S-methyltransferase (EC 2.1.1.12), encoded by Potri.004G229800.1.
Subsystem: S-methyl-L-methionine cycle

- NAD + Glycerol-3-phosphate ⇌ NADH + H+ + Glycerone-phosphate in the cytosol_0. sn-Glycerol-3-phosphate:NAD+ 2-oxidoreductase (EC 1.1.1.8, 1.1.1.94), encoded by Potri.016G043400.1 or Potri.013G090900.1 or Potri.001G020800.1 or Potri.006G046900.1 or Potri.017G070900.1.
- NAD + Glycerol-3-phosphate ⇌ NADH + H+ + Glycerone-phosphate in the stroma_0. sn-Glycerol-3-phosphate:NAD+ 2-oxidoreductase (EC 1.1.1.8, 1.1.1.94), encoded by Potri.016G043400.1 or Potri.013G090900.1 or Potri.001G020800.1 or Potri.006G046900.1 or Potri.017G070900.1.
Subsystem: Glycerophospholipid metabolism

- H2O + Palmitoyl-CoA → CoA + H+ + Palmitate in the peroxisome_0. Palmitoyl-CoA hydrolase (EC 3.1.2.2, 3.1.2.22), encoded by Potri.014G083300.1.
Subsystem: Fatty acid elongation

- H+ + UDPglucuronate → CO2 + UDP-apiose in the cytosol_0. UDP D glucuronate carboxy lyase UDP D apiose forming (EC 4.1.1.-), encoded by Potri.009G150600.1 or Potri.004G189900.1.
- PPi + UDPgalacturonate ⇌ UTP + D-Galacturonate 1-phosphate in the cytosol_0. UTP:1-Phospho-alpha-D-galacturonate uridylyltransferase (EC 2.7.7.-), encoded by Potri.003G074700.1 or Potri.002G077400.1 or Potri.001G159700.1.
Subsystem: Amino sugar and nucleotide sugar metabolism

- UDP-glucose + H+ + Niacin ⇌ UDP + N-Glucosylnicotinate in the cytosol_0. UDPglucose:nicotinate N-glucosyltransferase (EC 2.4.1.196), encoded by unknown gene.
Subsystem: N-glucosylnicotinate metabolism

- H2O + Acetyl-CoA + Acetoacetyl-CoA → CoA + H+ + HMG-CoA in the cytosol_0. acetyl CoA acetoacetyl CoA C acetyltransferase thioester hydrolysing carboxymethyl forming (EC 2.3.3.10, 4.1.3.5), encoded by Potri.003G120400.1.
Subsystem: Synthesis and degradation of ketone bodies

- O2 + L-Dopa → H+ + 4-(L-Alanin-3-yl)-2-hydroxy-cis,cis-muconate 6-semialdehyde in the cytosol_0. 3 4 Dihydroxy L phenylalanine oxygen 4 5 oxidoreductase recyclizing (EC 1.13.11.-, 1.13.11.29), encoded by Potri.004G135300.1.
Subsystem: Tyrosine metabolism

- Pyruvate + L-Aspartate4-semialdehyde → 2 H2O + H+ + Dihydrodipicolinate in the stroma_0. L Aspartate 4 semialdehyde hydro lyase adding pyruvate and cyclizing d0 (EC 4.2.1.52), encoded by Potri.014G071100.1 or Potri.002G149500.1.
Subsystem: L-lysine biosynthesis I

- ATP + beta-Alanine + Pantoate → PPi + AMP + 2 H+ + PAN in the cytosol_0. Pantoate beta alanine ligase AMP forming (EC 6.3.2.1), encoded by Potri.002G240800.1.
Subsystem: beta-Alanine metabolism

- ADP [mitochondria_0] + Phosphate [mitochondria_0] + 4 H+ [mitochondria_IMMem_0] → H2O [mitochondria_0] + ATP [mitochondria_0] + 3 H+ [mitochondria_0]. F1 ATPase j0 (EC 3.6.3.14, 7.1.2.2), encoded by (Potri.008G126600.1 or Potri.010G116600.1) or (Potri.014G053000.1 or Potri.003G086100.1) or Potri.008G008900.1 or Potri.012G066100.1.
Subsystem: ATP biosynthesis

- S-Dihydroorotate + Ubiquinone-8 → Orotate + Ubiquinol-8 in the mitochondria_0. S dihydroorotate quinone oxidoreductase m0 (EC 1.3.3.1, 1.3.5.2), encoded by Potri.007G074200.1 or Potri.005G089700.1.
Subsystem: superpathway of histidine, purine, and pyrimidine biosynthesis

- H2O + Lauroyl-CoA → CoA + H+ + ddca in the peroxisome_0. lauroyl CoA hydrolase x0 (EC 3.1.2.2), encoded by Potri.014G083300.1.
Subsystem: sporopollenin precursors biosynthesis

- H2O + strcoa → CoA + H+ + ocdca in the peroxisome_0. Stearoyl CoA hydrolase x0 (EC 3.1.2.2), encoded by Potri.014G083300.1.
Subsystem: Biosynthesis of unsaturated fatty acids

- Glycerol-3-phosphate + Ubiquinone-8 → Glycerone-phosphate + Ubiquinol-8 in the mitochondria_0. sn glycerol 3 phosphate ubiquinone 8 oxidoreductase m0 (EC 1.1.5.3, 1.1.99.5), encoded by Potri.010G226700.1.
Subsystem: glycerol-3-phosphate to cytochrome bo oxidase electron transfer

- Homocysteine + S-Methyl-L-methionine → 2 L-Methionine + H+ in the cytosol_0. S methylmethionine homocysteine transmethylase (EC 2.1.1.10), encoded by Potri.008G155900.1 or Potri.005G213100.1 or Potri.010G083600.1 or Potri.010G125200.1 or Potri.002G049800.1.
Subsystem: L-methionine salvage from L-homocysteine

- Succinate + Ubiquinone-8 → Fumarate + Ubiquinol-8 in the mitochondria_0. fumarate reductase complex ie FRD involved in anaerobic respiration repressed in aerobic respiration m0 (EC 1.3.5.1, 1.3.99.1), encoded by (Potri.005G123900.1 or Potri.007G026400.1) or Potri.001G338400.1 or Potri.009G001100.1 or Potri.015G072100.1.
Subsystem: aerobic respiration I (cytochrome c)

- ATP + alpha-D-Galactose → ADP + H+ + D-Galactose 1-phosphate in the mitochondria_0. ATP:D-galactose 1-phosphotransferase (EC 2.7.1.6), encoded by Potri.018G088300.1 or Potri.009G050000.1 or Potri.001G190400.1 or Potri.001G254800.1.
- UDP-galactose → UDP-glucose in the cytosol_0. Galactowaldenase (EC 5.1.3.2), encoded by Potri.001G090700.1 or Potri.003G123700.1 or Potri.003G140900.1.
Subsystem: Galactose metabolism

- O2 + L-Inositol → H2O + H+ + beta-D-Glucuronic acid in the cytosol_0. myo Inositol oxygen oxidoreductase (EC 1.13.99.1), encoded by Potri.018G069700.1 or Potri.017G100200.1.
- O2 + L-Inositol → H2O + H+ + beta-D-Glucuronic acid in the nucleus_0. myo Inositol oxygen oxidoreductase n0 (EC 1.13.99.1), encoded by Potri.018G069700.1 or Potri.017G100200.1.
Subsystem: Ascorbate and aldarate metabolism

- PPi + 6-O-phosphonato-beta-D-fructofuranose ⇌ Phosphate + H+ + 1,6-di-O-phosphonato-beta-D-fructofuranose in the cytosol_0. diphosphate beta D fructose 6 phosphate 1 phosphotransferase (EC 2.7.1.90), encoded by Potri.002G003100.1 or Potri.011G015900.1 or Potri.005G257800.1 or Potri.004G003800.1 or Potri.011G015600.1.
- PPi + 6-O-phosphonato-beta-D-fructofuranose ⇌ Phosphate + H+ + 1,6-di-O-phosphonato-beta-D-fructofuranose in the stroma_0. diphosphate beta D fructose 6 phosphate 1 phosphotransferase d0 (EC 2.7.1.90), encoded by Potri.002G003100.1 or Potri.011G015900.1 or Potri.005G257800.1 or Potri.004G003800.1 or Potri.011G015600.1.
Subsystem: Fructose and mannose metabolism

- 2 S-Adenosyl-L-methionine + L-Cysteine + Dethiobiotin → L-Alanine + 2 L-Methionine + BIOT + 2 5'-Deoxyadenosine in the cytosol_0. biotin synthase (EC 2.8.1.6), encoded by Potri.007G000600.1.
- 2 S-Adenosyl-L-methionine + L-Cysteine + Dethiobiotin → L-Alanine + 2 L-Methionine + BIOT + 2 5'-Deoxyadenosine in the mitochondria_0. biotin synthase m0 (EC 2.8.1.6), encoded by Potri.T063600.1 or (Potri.017G033300.1 or Potri.007G126400.1) or Potri.007G000600.1.
Subsystem: biotin biosynthesis I

- NAD + CoA + 2-Oxoglutarate ⇌ NADH + CO2 + Succinyl-CoA in the mitochondria_0. 2-Oxoglutarate dehydrogenase complex (EC 1.2.1.M9, 1.2.4.2, 1.8.1.4), encoded by (Potri.010G151400.1 or Potri.008G100800.1) or (Potri.014G154700.1 or Potri.001G357000.1 or Potri.011G089200.1) or Potri.008G051600.1.
Subsystem: superpathway of cytosolic glycolysis (plants), pyruvate dehydrogenase and TCA cycle

- ADP + 2 H+ + Red-Thioredoxin → H2O + dADP + Ox-Thioredoxin in the cytosol_0. ADPREDUCT-RXN (EC 1.17.4.1), encoded by (Potri.005G087300.1 or Potri.005G194900.1 or Potri.007G076700.1) or (Potri.008G201500.1 or Potri.001G329700.1 or Potri.017G063900.1).
- GDP + 2 H+ + Red-Thioredoxin → H2O + dGDP + Ox-Thioredoxin in the cytosol_0. GDPREDUCT-RXN (EC 1.17.4.1), encoded by (Potri.005G087300.1 or Potri.005G194900.1 or Potri.007G076700.1) or (Potri.008G201500.1 or Potri.001G329700.1 or Potri.017G063900.1).
Subsystem: superpathway of purine nucleotides de novo biosynthesis II

- 2 H+ + CDP + Red-Thioredoxin → H2O + dCDP + Ox-Thioredoxin in the cytosol_0. CDPREDUCT-RXN (EC 1.17.4.1), encoded by (Potri.005G087300.1 or Potri.005G194900.1 or Potri.007G076700.1) or (Potri.008G201500.1 or Potri.001G329700.1 or Potri.017G063900.1).
- UDP + 2 H+ + Red-Thioredoxin → H2O + dUDP + Ox-Thioredoxin in the cytosol_0. UDPREDUCT-RXN (EC 1.17.4.1), encoded by (Potri.005G087300.1 or Potri.005G194900.1 or Potri.007G076700.1) or (Potri.008G201500.1 or Potri.001G329700.1 or Potri.017G063900.1).
Subsystem: pyrimidine deoxyribonucleotides de novo biosynthesis III

- L-Cysteine + O-Phospho-L-homoserine ⇌ Phosphate + (2R)-2-azaniumyl-4-{[(2R)-2-azaniumyl-2-carboxylatoethyl]sulfanyl}butanoate in the cytosol_0. CYSPH-RXN (EC 2.5.1.-), encoded by Potri.017G086500.1.
- L-Cysteine + O-Phospho-L-homoserine ⇌ Phosphate + (2R)-2-azaniumyl-4-{[(2R)-2-azaniumyl-2-carboxylatoethyl]sulfanyl}butanoate in the stroma_0. CYSPH-RXN (EC 2.5.1.-), encoded by Potri.017G086500.1.
Subsystem: L-methionine biosynthesis II (plants)

- 8 H+ + Nitrite + 6 Reduced-ferredoxins → 2 H2O + NH3 + 6 Oxidized-ferredoxins in the stroma_0. ferredoxin nitrite reductase d0 (EC 1.7.7.1), encoded by Potri.004G140800.1.
Subsystem: nitrate reduction II (assimilatory)

- 2 L-Glutamate + 2 Oxidized-ferredoxins ⇌ 2-Oxoglutarate + L-Glutamine + 2 H+ + 2 Reduced-ferredoxins in the stroma_0. ferredoxin dependent glutamate synthase d0 (EC 1.4.7.1), encoded by unknown gene.
- 2 L-Glutamate + 2 Oxidized-ferredoxins ⇌ 2-Oxoglutarate + L-Glutamine + 2 H+ + 2 Reduced-ferredoxins in the mitochondria_0. ferredoxin dependent glutamate synthase m0 (EC 1.4.7.1), encoded by unknown gene.
Subsystem: superpathway of ammonia assimilation (plants)

- ATP + MANNOSE → ADP + H+ + D-mannose-6-phosphate in the mitochondria_0. mannokinase_m0 (EC 2.7.1.7), encoded by Potri.018G088300.1 or Potri.009G050000.1 or Potri.001G190400.1 or Potri.001G254800.1.
Subsystem: mannitol degradation II

- Phosphate + Oxaloacetate ⇌ Phosphoenolpyruvate + H2CO3 in the cytosol_0. phosphate oxaloacetate carboxy lyase phosphorylating (EC 4.1.1.31), encoded by Potri.002G214100.1 or Potri.010G131800.1 or Potri.008G114200.1.
Subsystem: mixed acid fermentation

- L-Glutamine + ribose-5-phosphate + Glyceraldehyde3-phosphate → 3 H2O + Phosphate + Pyridoxal phosphate + L-Glutamate + H+ in the cytosol_0. pyridoxal 5 phosphate synthase glutamine hydrolyzing (EC 4.3.3.6), encoded by Potri.009G012700.1 or (Potri.006G100500.1 or Potri.016G116400.1).
- L-Glutamine + ribose-5-phosphate + Glyceraldehyde3-phosphate → 3 H2O + Phosphate + Pyridoxal phosphate + L-Glutamate + H+ in the nucleus_0. pyridoxal 5 phosphate synthase glutamine hydrolyzing n0 (EC 4.3.3.6), encoded by Potri.009G012700.1 or (Potri.006G100500.1 or Potri.016G116400.1).
Subsystem: pyridoxal 5'-phosphate biosynthesis II

- S-Adenosyl-L-methionine + 2-Methyl-6-solanyl-1,4-benzoquinol → S-Adenosyl-homocysteine + H+ + Plastoquinol-9 in the stroma_0. RXN-2762 (EC 2.1.1.-), encoded by Potri.008G159400.1 or Potri.005G215900.1 or Potri.002G047100.1.
Subsystem: plastoquinol-9 biosynthesis I

- UTP + beta-L-Arabinose 1-phosphate ⇌ PPi + UDP-L-ARABINOSE in the cytosol_0. RXN-7401 (EC 2.7.7.37), encoded by Potri.003G074700.1 or Potri.002G077400.1 or Potri.001G159700.1.
Subsystem: UDP-beta-L-arabinose biosynthesis II (from beta-L-arabinose)

- 2 H+ + 1-4-Dihydroxy-2-naphthoate + Phytyl diphosphate → CO2 + PPi + 2-[(2E,7R,11R)-3,7,11,15-tetramethylhexadec-2-en-1-yl]naphthalene-1,4-diol in the stroma_0. RXN-7568 (EC 2.5.1.-), encoded by unknown gene.
- S-Adenosyl-L-methionine + 2-[(2E,7R,11R)-3,7,11,15-tetramethylhexadec-2-en-1-yl]naphthalene-1,4-diol → S-Adenosyl-homocysteine + 3 H+ + Phytonadiol in the stroma_0. RXN-7569 (EC 2.1.1.329), encoded by Potri.008G188600.1.
Subsystem: phylloquinol biosynthesis

- NADPH + O2 + H+ + 4',5,7-trihydroxyflavan-4-one → H2O + NADP + Eriodictyol in the cytosol_0. RXN-7652 (EC 1.14.13.21), encoded by Potri.013G073300.1.
Subsystem: luteolin biosynthesis

- H+ + Niacin + D-ribulose 1-phosphate ⇌ Phosphate + Nicotinate D-ribonucleoside in the cytosol_0. RXN-8442 (EC 2.4.2.-), encoded by Potri.005G139800.1 or Potri.007G045400.1.
Subsystem: pyridine nucleotide cycling (plants)

- NADP + 16-Hydroxypalmitate ⇌ NADPH + H+ + 16-Oxo-palmitate in the cytosol_0. RXN-9802 (EC 1.1.1.-), encoded by Potri.003G039000.1 or Potri.001G200800.1.
- H2O + NADP + 16-Oxo-palmitate ⇌ NADPH + 2 H+ + 1,16-hexadecanedioate in the cytosol_0. RXN-9803 (EC 1.2.1.-), encoded by unknown gene.
Subsystem: cutin biosynthesis

- 2 H+ + 2-C-methyl-D-erythritol2-4-cyclodiphosphate + 2 Reduced-ferredoxins → H2O + 1-Hydroxy-2-methyl-2-butenyl 4-diphosphate + 2 Oxidized-ferredoxins in the stroma_0. E 4 hydroxy 3 methylbut 2 enyl diphosphate synthase d0 (EC 1.17.7.1), encoded by Potri.004G210400.1.
Subsystem: methylerythritol phosphate pathway II

- NAD + Glycine + L-Cysteine → 3 H2O + L-Alanine + Nicotinamide + 2-carboxylate-4-methyl-5-beta-(ethyl adenosine 5-diphosphate) thiazole in the stroma_0. RXNQT-4300, encoded by (Potri.011G025200.1 or Potri.011G134900.1 or Potri.004G020500.1) or (Potri.011G025200.1 or Potri.011G134900.1 or Potri.004G020500.1).
- H2O + 2-carboxylate-4-methyl-5-beta-(ethyl adenosine 5-diphosphate) thiazole → CO2 + AMP + H+ + 4-Methyl-5--2-phosphoethyl-thiazole in the stroma_0. RXNQT-4301, encoded by (Potri.011G025200.1 or Potri.011G134900.1 or Potri.004G020500.1) or (Potri.011G025200.1 or Potri.011G134900.1 or Potri.004G020500.1).
Subsystem: thiazole biosynthesis III (eukaryotes)

- 3 H2O + H2S + 6 Oxidized-ferredoxins ⇌ 6 H+ + Sulfite + 6 Reduced-ferredoxins in the cytosol_0. SULFITE-REDUCTASE-FERREDOXIN-RXN (EC 1.8.7.1), encoded by unknown gene.
- 3 H2O + H2S + 6 Oxidized-ferredoxins ⇌ 6 H+ + Sulfite + 6 Reduced-ferredoxins in the stroma_0. SULFITE-REDUCTASE-FERREDOXIN-RXN (EC 1.8.7.1), encoded by unknown gene.
Subsystem: assimilatory sulfate reduction II

- ATP + beta-D-Ribofuranose → ADP + H+ + ribose-5-phosphate in the cytosol_0. deoxyribokinase (EC 2.7.1.15), encoded by Potri.011G114100.1.
- ATP + beta-D-Ribofuranose → ADP + H+ + ribose-5-phosphate in the stroma_0. deoxyribokinase_d0 (EC 2.7.1.15), encoded by Potri.011G114100.1.
Subsystem: ribose phosphorylation

- UDP-glucose + FRUCTOSE ⇌ UDP + Sucrose in the cytosol_0. sucrose UDP glucosyltransferase (EC 2.4.1.13), encoded by Potri.017G139100.1 or Potri.006G136700.1 or Potri.004G081300.1 or Potri.012G037200.1 or Potri.015G029100.1 or Potri.002G202300.1.
- UDP-glucose + FRUCTOSE ⇌ UDP + Sucrose in the stroma_0. sucrose UDP glucosyltransferase d0 (EC 2.4.1.13), encoded by Potri.017G139100.1 or Potri.006G136700.1 or Potri.004G081300.1 or Potri.012G037200.1 or Potri.015G029100.1 or Potri.002G202300.1.
Subsystem: sucrose degradation II (sucrose synthase)

- Phosphate + H+ + 5'-Deoxyadenosine ⇌ Adenine + 5-Deoxyribose-1-phosphate in the cytosol_0. 5 deoxyadenosine phosphorylase, encoded by unknown gene.
Subsystem: 5'-deoxyadenosine degradation I